# Cardiolipin Biosynthesis CL(8:0/14:0/19:0/24:0) (SMP0230265)

Organism: Homo sapiens
Category: Metabolite Pathway / Metabolic

## Description
Cardiolipin (CL) is an important component of the inner mitochondrial membrane where it constitutes about 20% of the total lipid composition. It is essential for the optimal function of numerous enzymes that are involved in mitochondrial energy metabolism (Wikipedia). Cardiolipin biosynthesis occurs mainly in the mitochondria, but there also exists an alternative synthesis route for CDP-diacylglycerol that takes place in the endoplasmic reticulum. This second route may supplement this pathway. All membrane-localized enzymes are coloured dark green in the image. First, dihydroxyacetone phosphate (or glycerone phosphate) from glycolysis is used by the cytosolic enzyme glycerol-3-phosphate dehydrogenase [NAD(+)] to synthesize sn-glycerol 3-phosphate. Second, the mitochondrial outer membrane enzyme glycerol-3-phosphate acyltransferase esterifies an acyl-group to the sn-1 position of sn-glycerol 3-phosphate to form 1-acyl-sn-glycerol 3-phosphate (lysophosphatidic acid or LPA). Third, the enzyme 1-acyl-sn-glycerol-3-phosphate acyltransferase converts LPA into phosphatidic acid (PA or 1,2-diacyl-sn-glycerol 3-phosphate) by esterifying an acyl-group to the sn-2 position of the glycerol backbone. PA is then transferred to the inner mitochondrial membrane to continue cardiolipin synthesis. Fourth, magnesium-dependent phosphatidate cytidylyltransferase catalyzes the conversion of PA into CDP-diacylglycerol. Fifth, CDP-diacylglycerol--glycerol-3-phosphate 3-phosphatidyltransferase synthesizes phosphatidylglycerophosphate (PGP). Sixth, phosphatidylglycerophosphatase and protein-tyrosine phosphatase dephosphorylates PGP to form phosphatidylglycerol (PG). Last, cardiolipin synthase catalyzes the synthesis of cardiolipin by transferring a phosphatidyl group from a second CDP-diacylglycerol to PG. It requires a divalent metal cation cofactor.

## Reactions among these elements
1. Dihydroxyacetone phosphate + NADH => Glycerol 3-phosphate + NAD; enzyme: Glycerol-3-phosphate dehydrogenase [NAD(+)], cytoplasmic (GPD1)
2. Octanoyl-CoA + Glycerol 3-phosphate => Coenzyme A + LysoPA(8:0/0:0); enzyme: Glycerol-3-phosphate acyltransferase (GPAM)
3. LysoPA(8:0/0:0) + Tetradecanoyl-CoA  => Coenzyme A + PA(8:0/14:0); enzyme: 1-Acyl-sn-glycerol-3-phosphate acyltransferase epsilon

## Proteins
Glycerol-3-phosphate dehydrogenase [NAD(+)], cytoplasmic (GPD1, P21695); 1-Acyl-sn-glycerol-3-phosphate acyltransferase epsilon (AGPAT5, Q9NUQ2); Phosphatidate cytidylyltransferase 2 (CDS2, O95674); CDP-diacylglycerol--glycerol-3-phosphate 3-phosphatidyltransferase, mitochondrial (PGS1, Q32NB8); Phosphatidylglycerophosphatase and protein-tyrosine phosphatase 1 (PTPMT1, Q8WUK0); Cardiolipin synthase (CRLS1, Q9UJA2); Glycerol-3-phosphate acyltransferase

## Genes in the diagram
GPAM

## Metabolites
Coenzyme A; Cytidine monophosphate; Cytidine triphosphate; Dihydroxyacetone phosphate; Glycerol 3-phosphate; Hydrogen Ion; LysoPA(8:0/0:0); NAD; NADH; Octanoyl-CoA; PA(8:0/14:0); PG(16:0/16:0); Phosphate; Pyrophosphate; Tetradecanoyl-CoA ; Water

## References
PMID 16678169, PMID 21173190, PMID 22409430, PMID 16460752, PMID 24549054, PMID 7772607, PMID 14702039, PMID 17974005